Alanine, aspartate and glutamate metabolism in Rickettsia rickettsii str. 'Sheila Smith'
Subsystem of 392021.5 (emmamglass/PATHGENN), a genome-scale metabolic model of Rickettsia rickettsii str. 'Sheila Smith'. It holds 13 reactions and 10 genes.
The model file names no subsystems; reactions are grouped by the subsystem or pathway that their identifiers have in BiGG, VMH, KEGG or MetaCyc, so a group may be only a fragment of its pathway.
The model names genes by KEGG entries, such as rri:A1G_03490. These are probably homologs, not this organism's own genes.

reaction | equation | compartment | EC | gene rule | PMID
rxn32195_c: Succinate-Semialdehyde Dehydrogenase (Nad(P)+) | NADP + 4-Oxobutanoate + H2O ⇌ NADPH + Succinate + 2 H+ | cytosol | 1.2.1.16, 1.2.1.79 | rri:A1G_03490 or rmc:RMONA_05315 | -
rxn31894_c: Succinate-semialdehyde dehydrogenase | H2O + NAD + 4-Oxobutanoate ⇌ NADH + Succinate + 2 H+ | cytosol | 1.2.1.16, 1.2.1.24 | rri:A1G_03490 or rmc:RMONA_05315 | -
rxn00347_c: L-Aspartate ammonia-lyase | L-Aspartate ⇌ NH3 + Fumarate | cytosol | 3.5.1.38, 4.3.1.1 | nev:NTE_00759 | -
rxn24177_c: 2-Oxosuccinamate amidohydrolase | 2-Oxosuccinamate + H2O ⇌ NH3 + Oxaloacetate | cytosol | 3.5.1.-, 3.5.1.3 | hgn:E6W36_08880 | -
rxn30355_c: 2-oxoglutarate-glutamate aminotransferase | 2-Oxoglutarate + L-Aspartate ⇌ L-Glutamate + Oxaloacetate | cytosol | 2.6.1.1 | rri:A1G_00710 | -
rxn27889_c: GOGAT | 2 L-Glutamate + NADP ⇌ L-Glutamine + NADPH + 2-Oxoglutarate + H+ | cytosol | 1.4.1.13 | cex:CSE_04160 or pef:A7E78_07215 | -
rxn27887_c: Glutamate Dehydrogenase 2 | H2O + NADP + L-Glutamate ⇌ NADPH + NH3 + 2-Oxoglutarate + H+ | cytosol | 1.4.1.3, 1.4.1.4 | cex:CSE_04160 or pef:A7E78_07215 | -
rxn19827_c: L-Glutamate:NAD+ oxidoreductase (deaminating) | H2O + NAD + L-Glutamate ⇌ NADH + NH3 + 2-Oxoglutarate + H+ | cytosol | 1.4.1.2, 1.4.1.3, 1.4.1.4 | rri:A1G_06460 | -
rxn31885_c: 2-Oxoglutaramate amidohydrolase | 2-Oxoglutaramate + H2O ⇌ NH3 + 2-Oxoglutarate | cytosol | 3.5.1.-, 3.5.1.111, 3.5.1.3 | hgn:E6W36_08880 | -
rxn30680_c: GLUN | H2O + L-Glutamine → NH3 + L-Glutamate | cytosol | 3.5.1.2, 3.5.1.38, 6.3.5.4 | haxi:HAALTHF_04080n | -
rxn19836_c: Glutamate-Ammonia Ligase | ATP + NH3 + L-Glutamate → ADP + Phosphate + L-Glutamine + H+ | cytosol | 6.3.1.2 | rri:A1G_03805 | -
rxn00416_c: L-aspartate:L-glutamine amido-ligase (AMP-forming) | H2O + ATP + L-Aspartate + L-Glutamine → L-Asparagine + PPi + AMP + L-Glutamate + 2 H+ | cytosol | 6.3.5.4 | - | -
rxn00279_c: L-Aspartate 4-Carboxy-Lyase (L-Alanine-Forming) | L-Aspartate + H+ → CO2 + L-Alanine | cytosol | 4.1.1.12 | - | -